One subsystem of EMBL GEMs Acidaminococcus fermentans DSM 20731, a genome-scale metabolic model of Acidaminococcus fermentans DSM 20731: 3 reactions and 3 genes.
The model file names no subsystems; reactions are grouped by the subsystem or pathway that their identifiers have in BiGG, VMH, KEGG or MetaCyc, so a group may be only a fragment of its pathway.

1. Adenylate kinase (Inorganic triphosphate), EC 2.7.4.3
   AMP + Inorganic triphosphate ⇌ ADP + Diphosphate  (cytosol)
   Genes: ACFER_RS09775

2. CMP deaminase, EC 3.5.4.12
   CMP + H+ + H2O → Ammonium + UMP  (cytosol)
   Genes: ACFER_RS02260

3. CTP synthase  NH3, EC 6.3.4.2
   ATP + Ammonium + UTP → ADP + CTP + 2 H+ + Phosphate  (cytosol)
   Genes: ACFER_RS08260

Subsystem: Nucleotide Metabolism